Folate biosynthesis in an organism or community that the file does not name
Subsystem of 2015_01_13_model (marichards/methanococcus), a genome-scale metabolic model of an organism or community that the file does not name. It holds 5 reactions and 2 genes.
The model file names no subsystems; reactions are grouped by the subsystem or pathway that their identifiers have in BiGG, VMH, KEGG or MetaCyc, so a group may be only a fragment of its pathway.

1. GTP 7,8-8,9-dihydrolase, EC 3.5.4.16
   H2O + GTP -> Formamidopyrimidine_nucleoside_triphosphate  (cytosol)
   Genes: mmp0034

2. Formamidopyrimidine nucleoside triphosphate 7,8-8,9-dihydrolase, EC 3.5.4.16
   H2O + Formamidopyrimidine_nucleoside_triphosphate <-> H + 2_5-Diaminopyrimidine_nucleoside_triphosphate + Formate  (cytosol)
   Genes: mmp0034

3. GTP 7,8-8,9-dihydrolase, EC 3.5.4.16, 6.-.-.-
   2_5-Diaminopyrimidine_nucleoside_triphosphate <-> 2_5-Diamino-6-5'-triphosphoryl-3'_4'-trihydroxy-2'-oxopentyl-_amino-4-oxopyrimidine  (cytosol)
   Genes: mmp0034

4. 2-Amino-4-hydroxy-6-(erythro-1,2,3-trihydroxypropyl), EC 3.5.4.16
   2_5-Diamino-6-5'-triphosphoryl-3'_4'-trihydroxy-2'-oxopentyl-_amino-4-oxopyrimidine -> H2O + 7_8-Dihydroneopterin_3'-triphosphate  (cytosol)
   Genes: mmp0034

5. chorismate:L-glutamine aminotransferase, EC 2.6.1.85
   L-Glutamine + Chorismate <-> L-Glutamate + ADC  (cytosol)
   Genes: mmp1005